One subsystem of EMBL GEMs Pseudoxanthomonas mexicana CCH9 G4, a genome-scale metabolic model of Pseudoxanthomonas mexicana CCH9 G4: 27 reactions and 13 genes.
The model file names no subsystems; reactions are grouped by the subsystem or pathway that their identifiers have in BiGG, VMH, KEGG or MetaCyc, so a group may be only a fragment of its pathway.

1. Ketogluconate transport via diffusion  extracellular to periplasm
   2-Dehydro-D-gluconate [extracellular space] ⇌ 2-Dehydro-D-gluconate [periplasm]

2. 3-methylbutanoic acid transport via diffusion (extracellular to periplasm)
   3-Methylbutanoic acid [extracellular space] ⇌ 3-Methylbutanoic acid [periplasm]
   Genes: WP_083537952.1

3. 3OXOADPt LPAREN ex RPAREN
   3-Oxoadipate [extracellular space] ⇌ 3-Oxoadipate [periplasm]

4. 4-Hydroxybenzoate transport (extracellular)
   4-Hydroxybenzoate [extracellular space] ⇌ 4-Hydroxybenzoate [periplasm]
   Genes: WP_083537952.1

5. Arsenate transporter (extracellular to periplasm)
   Arsenate [extracellular space] ⇌ Arsenate [periplasm]
   Genes: WP_083537952.1

6. Benzoate transport via diffusion (extracellular to periplasm)
   Benzoate [extracellular space] ⇌ Benzoate [periplasm]
   Genes: WP_083537952.1

7. Catechol transport via diffusion  extracellular to periplasm
   Catechol [extracellular space] ⇌ Catechol [periplasm]

8. Cromate transport via diffusion (extracellular to periplasm)
   Chromate [extracellular space] ⇌ Chromate [periplasm]
   Genes: WP_083537952.1

9. Fatty acid (dodecanoate) transport via facilitated irreversible diffusion (extracellular to periplasm)
   Dodecanoate (n-C12:0) [extracellular space] → Dodecanoate (n-C12:0) [periplasm]
   Genes: WP_062354429.1

10. Fe-enterobactin transport via ton system (extracellular)
   Fe-enterobactin [extracellular space] + H+ [periplasm] → H+ [cytosol] + Fe-enterobactin [periplasm]
   Genes: (WP_062354521.1 and WP_062357647.1 and WP_062358280.1) or (WP_062350457.1 and WP_062354521.1 and WP_062357647.1 and WP_062358279.1)

11. Guanine transport via diffusion (extracellular to periplasm)
   Guanine [extracellular space] ⇌ Guanine [periplasm]
   Genes: WP_083537952.1

12. Hexadecanoate transport via facilitated irreversible diffusion (extracellular to periplasm)
   Hexadecanoate (n-C16:0) [extracellular space] → Hexadecanoate (n-C16:0) [periplasm]
   Genes: WP_062354429.1

13. Hexadecenoate transport via facilitated irreversible diffusion (extracellular to periplasm)
   Hexadecenoate (n-C16:1) [extracellular space] → Hexadecenoate (n-C16:1) [periplasm]
   Genes: WP_062354429.1

14. 4-hydroxyphenylacetate transport via diffusion (extracellular to periplasm)
   4-Hydroxyphenylacetate [extracellular space] ⇌ 4-Hydroxyphenylacetate [periplasm]
   Genes: WP_062350533.1

15. Isobutyrate transport via diffusion (extracellular to periplasm)
   Isobutyrate [extracellular space] ⇌ Isobutyrate [periplasm]
   Genes: WP_083537952.1

16. KDO(2)-lipid IV A transport via vector (periplasm to extracellular)
   KDO(2)-lipid IV(A) [periplasm] → KDO(2)-lipid IV(A) [extracellular space]

17. Octadecanoate transport via facilitated irreversible diffusion (extracellular to periplasm)
   Octadecanoate (n-C18:0) [extracellular space] → Octadecanoate (n-C18:0) [periplasm]
   Genes: WP_062354429.1

18. Octadecenoate (n-C18:1) transport via facilitated irreversible diffusion (extracellular to periplasm)
   Octadecenoate (n-C18:1) [extracellular space] → Octadecenoate (n-C18:1) [periplasm]
   Genes: WP_062354429.1

19. Oxalate:Formate antiporter (extracellular to periplasm)
   Oxalate [extracellular space] ⇌ Oxalate [periplasm]
   Genes: WP_083537952.1

20. Salmochelin S4 Fe III transport via ton system extracellular
   H+ [periplasm] + Salmochelin-S4-Fe-III [extracellular space] → H+ [cytosol] + Salmochelin-S4-Fe-III [periplasm]
   Genes: (WP_062350457.1 and WP_062354521.1 and WP_062357647.1 and WP_062358279.1) or (WP_062352081.1 and WP_062354521.1 and WP_062357647.1 and WP_062358279.1) or (WP_062354521.1 and WP_062357647.1 and WP_062357689.1 and WP_062358279.1)

21. Toluene  outer membrane porin transport
   Toluene [extracellular space] ⇌ Toluene [periplasm]
   Genes: WP_083537952.1

22. Tetradecanoate transport via facilitated irreversible diffusion (extracellular to periplasm)
   Tetradecanoate (n-C14:0) [extracellular space] → Tetradecanoate (n-C14:0) [periplasm]
   Genes: WP_062354429.1

23. Tetradecenoate transport via facilitated irreversible diffusion (extracellular to periplasm)
   Tetradecenoate (n-C14:1) [extracellular space] → Tetradecenoate (n-C14:1) [periplasm]
   Genes: WP_062354429.1

24. Novobiocin transport via diffusion (extracellular to periplasm)
   Novobiocin [extracellular space] ⇌ Novobiocin [periplasm]
   Genes: none (spontaneous)

25. Novobiocin transport via TolC system
   H+ [periplasm] + Novobiocin [periplasm] → H+ [cytosol] + Novobiocin [extracellular space]
   Genes: WP_062356212.1 and WP_062356215.1 and WP_062357321.1

26. Rifampin transport via diffusion (extracellular to periplasm)
   Rifampin [extracellular space] ⇌ Rifampin [periplasm]
   Genes: none (spontaneous)

27. Rifampin transport via TolC system
   H+ [periplasm] + Rifampin [periplasm] → H+ [cytosol] + Rifampin [extracellular space]
   Genes: WP_062356212.1 and WP_062356215.1 and WP_062357321.1

Genes: WP_083537952.1, WP_062354429.1, WP_062354521.1, WP_062357647.1, WP_062358280.1, WP_062350457.1, WP_062358279.1, WP_062350533.1, WP_062356212.1, WP_062356215.1, WP_062357321.1, WP_062352081.1, WP_062357689.1

Subsystem: Transport, Outer Membrane